AGORA2 Escherichia coli KTE120: Plant polysaccharide degradation
Organism: Escherichia coli KTE120
6 reactions and 5 genes.

reaction | equation | compartment | EC | gene rule | PMID
ABGAFT: UDP-apiose:apigenin 7-O-beta-D-glucoside 2-O-beta-D-apiofuranosyltransferase | Apigenin 7-O-beta-D-glucoside + UDP-apiose ⇌ Apigenin 7-O-[beta-D-apiosyl-(1->2)-beta-D-glucoside] + H+ + UDP | cytosol | - | WII_RS14645 | -
ARABPT: ATP:L-arabinose 1-phosphotransferase | L-arabinose + ATP ⇌ ADP + beta-L-Arabinose 1-phosphate | cytosol | - | WII_RS17325 or WP_000144073.1 | -
GALS3: a-galactosidase (melibiose) | H2O + Melibiose → D-Galactose + D-glucose | cytosol | 3.2.1.22 | WII_RS16280 | -
STYSGH: a-galactosidase (stachyose) | H2O + Stachyose ⇌ D-Galactose + Raffinose | cytosol | 3.2.1.22 | WII_RS16280 | -
RAFGH: Raffinose galactohydrolase | H2O + Raffinose → D-Galactose + Sucrose | cytosol | 3.2.1.22 | WII_RS16280 | -
SUCR: sucrose hydrolyzing enzyme | H2O + Sucrose → D-Fructose + D-glucose | cytosol | 3.2.1.26 | WII_RS10740 | -